One subsystem of The Consensus Genome-Scale Metabolic Model of Yeast (ModelSEED/ModelSEEDDatabase), a genome-scale metabolic model of an organism or community that the file does not name: 14 reactions and 21 genes.

1. alpha-glucosidase, EC 3.2.1.10, 3.2.1.20
   H2O + maltose → 2 D-glucose  (cytoplasm)
   Genes: COBRAProtein96 [MAL32] or COBRAProtein384 [IMA1] or COBRAProtein386 [MAL12] or COBRAProtein452 [IMA3] or COBRAProtein486 [IMA5] or COBRAProtein488 [IMA4]
   KEGG R01555; MetaNetX MNXR101717

2. hexokinase (D-glucose:ATP), EC 2.7.1.1, 2.7.1.2
   ATP + D-glucose → ADP + D-glucose 6-phosphate + H+  (cytoplasm)
   Genes: COBRAProtein935 [YLR446W] or COBRAProtein104 [GLK1] or COBRAProtein302 [HXK1] or COBRAProtein333 [HXK2]
   Evidence: PMID 6394965
   KEGG R00299; MetaNetX MNXR100612

3. phosphoglucomutase, EC 5.4.2.2
   D-glucose 6-phosphate ⇌ D-glucose 1-phosphate  (cytoplasm)
   Genes: COBRAProtein681 [PGM2] or COBRAProtein538 [PGM1]
   Evidence: PMID 18042468, 8119301
   KEGG R08639; MetaNetX MNXR102548

4. UDPglucose--hexose-1-phosphate uridylyltransferase, EC 2.7.7.12
   alpha-D-galactose 1-phosphate + UDP-D-glucose ⇌ D-glucose 1-phosphate + UDP-D-galactose  (cytoplasm)
   Genes: COBRAProtein37 [GAL7]
   KEGG R00955; MetaNetX MNXR105090

5. UTP-glucose-1-phosphate uridylyltransferase, EC 2.7.7.9
   D-glucose 1-phosphate + H+ + UTP ⇌ diphosphate + UDP-D-glucose  (cytoplasm)
   Genes: COBRAProtein948 [YHL012W] or COBRAProtein527 [UGP1]
   Evidence: PMID 7588797
   KEGG R00289; MetaNetX MNXR100022

6. UDPglucose 4-epimerase, EC 5.1.3.2, 5.1.3.3
   UDP-D-glucose ⇌ UDP-D-galactose  (cytoplasm)
   Genes: COBRAProtein38 [GAL10]
   MetaNetX MNXR105057

7. galactokinase, EC 2.7.1.6
   ATP + D-galactose → ADP + alpha-D-galactose 1-phosphate + H+  (cytoplasm)
   Genes: COBRAProtein39 [GAL1]
   KEGG R01092; MetaNetX MNXR99985

8. galactose-1-phosphate uridylyltransferase, EC 2.7.7.12
   alpha-D-galactose 1-phosphate + H+ + UTP → diphosphate + UDP-D-galactose  (cytoplasm)
   Genes: COBRAProtein37 [GAL7]
   KEGG R00502; MetaNetX MNXR100014

9. hexokinase (D-fructose:ATP), EC 2.7.1.1
   ATP + D-fructose → ADP + D-fructose 6-phosphate + H+  (cytoplasm)
   Genes: COBRAProtein935 [YLR446W] or COBRAProtein302 [HXK1] or COBRAProtein333 [HXK2]
   KEGG R00760; MetaNetX MNXR106668

10. phosphofructokinase, EC 2.7.1.11
   ATP + D-fructose 6-phosphate → ADP + D-fructose 1,6-bisphosphate + H+  (cytoplasm)
   Genes: COBRAProtein691 [PFK2] or (COBRAProtein370 [PFK1] and COBRAProtein691 [PFK2])
   Evidence: PMID 3007939
   KEGG R00756; MetaNetX MNXR106666

11. hexokinase (D-mannose:ATP), EC 2.7.1.1
   ATP + D-mannose → ADP + D-mannose 6-phosphate + H+  (cytoplasm)
   Genes: COBRAProtein935 [YLR446W] or COBRAProtein302 [HXK1] or COBRAProtein333 [HXK2]
   KEGG R01326; MetaNetX MNXR95795

12. phosphofructokinase (s7p), EC 2.7.1.11
   ATP + sedoheptulose 7-phosphate → ADP + H+ + sedoheptulose 1,7-bisphosphate  (cytoplasm)
   Genes: COBRAProtein691 [PFK2] or (COBRAProtein370 [PFK1] and COBRAProtein691 [PFK2])
   KEGG R01843; MetaNetX MNXR102510

13. phosphopentomutase, EC 5.4.2.2, 5.4.2.7
   alpha-D-ribose 1-phosphate(2-) ⇌ ribose-5-phosphate  (cytoplasm)
   Genes: COBRAProtein538 [PGM1] or COBRAProtein681 [PGM2] or COBRAProtein705 [PRM15]
   MetaNetX MNXR103115

14. sucrose hydrolyzing enxyme, EC 3.2.1.26
   H2O + sucrose → D-fructose + D-glucose  (extracellular)
   Genes: COBRAProtein451 [SUC2]
   KEGG R00801; MetaNetX MNXR104638

Genes: COBRAProtein96, COBRAProtein384, COBRAProtein386, COBRAProtein452, COBRAProtein486, COBRAProtein488, COBRAProtein39, COBRAProtein37, COBRAProtein935, COBRAProtein302, COBRAProtein333, COBRAProtein104, COBRAProtein691, COBRAProtein370, COBRAProtein681, COBRAProtein538, COBRAProtein705, COBRAProtein451, COBRAProtein38, COBRAProtein948, COBRAProtein527

Subsystem: Galactose metabolism